Pathway: DNA replication - Mannheimia haemolytica D153
KEGG pathway mhae03030
Organism: Mannheimia haemolytica D153 (Prokaryotes > Bacteria > other Gammaproteobacteria > Mannheimia)
Derived from the reference map by orthology, which does not show that the pathway is active here.
Class: Genetic Information Processing > Replication and repair

[Genes]
F382_11360: DNA polymerase III subunit epsilon [K02342; EC 2.7.7.7]
dnaE (F382_03905): DNA polymerase III subunit alpha [K02337; EC 2.7.7.7]
F382_06540: DNA polymerase III subunit delta' [K02341; EC 2.7.7.7]
F382_12955: DNA polymerase III subunit delta [K02340; EC 2.7.7.7]
F382_05795: DNA polymerase III subunit psi [K02344; EC 2.7.7.7]
F382_05640: DNA polymerase III subunit chi [K02339; EC 2.7.7.7]
F382_05155: DNA polymerase III subunit beta [K02338; EC 2.7.7.7]
F382_00820: DNA helicase [K02314; EC 5.6.2.3]
F382_13440: DNA helicase [K02314; EC 5.6.2.3]
F382_00295: DNA helicase [K02314; EC 5.6.2.3]
dnaG (F382_10060): DNA primase [K02316; EC 2.7.7.101]
F382_00095: single-stranded DNA-binding protein [K03111]
F382_02005: single-stranded DNA-binding protein [K03111]
F382_03040: single-stranded DNA-binding protein [K03111]
F382_13395: RNaseH ribonuclease [K03469; EC 3.1.26.4]
rnhB (F382_05290): ribonuclease HII [K03470; EC 3.1.26.4]
F382_02415: DNA polymerase I [K02335; EC 2.7.7.7]
ligA (F382_04610): NAD-dependent DNA ligase LigA [K01972; EC 6.5.1.2]
